One subsystem of modelPP_Humantransferin (edkerk/pcSecYeastSpecies), a genome-scale metabolic model of Komagataella phaffii GS115: 6 reactions.
The model file names no subsystems; reactions are grouped by the subsystem or pathway that their identifiers have in BiGG, VMH, KEGG or MetaCyc, so a group may be only a fragment of its pathway.

1. Dihydroneopterin triphosphate pyrophosphatase, EC 3.6.1.67
   H2O + 2-Amino-4-hydroxy-6-(erythro-1,2,3-trihydroxypropyl)dihydropteridine triphosphate -> Diphosphate + H+ + Dihydroneopterin monophosphate  (cytoplasm)

2. FMN reductase, EC 1.5.1.-, 1.5.1.36, 1.5.1.39
   H+ + NADH + FMN -> NAD+ + Reduced FMN  (cytoplasm)

3. aspartate 1-decarboxylase, EC 4.1.1.11, 4.1.1.15
   H+ + L-Aspartate -> CO2 + beta-Alanine  (cytoplasm)

4. NAD nucleosidase, EC 3.2.2.5, 3.2.2.6, 3.5.1.-
   H2O + NAD+ -> H+ + Nicotinamide + ADP-ribose  (cytoplasm)

5. NADP phosphatase, EC 3.1.3.-, 3.1.3.1, 3.1.3.2
   H2O + NADP -> Phosphate + NAD+  (cytoplasm)

6. quinolinate synthase, EC 2.5.1.72
   Iminoaspartate + Dihydroxyacetone phosphate -> 2 H2O + Phosphate + Quinolinate  (cytoplasm)

Subsystem: Cofactor and Prosthetic Group Biosynthesis